EMBL GEMs Rikenella microfusus DSM 15922: Pyruvate metabolism
Organism: Rikenella microfusus DSM 15922
7 reactions and 4 genes.
The model file names no subsystems; reactions are grouped by the subsystem or pathway that their identifiers have in BiGG, VMH, KEGG or MetaCyc, so a group may be only a fragment of its pathway.

- Acetate + ATP ⇌ Acetyl phosphate + ADP in the cytosol. Acetate kinase (EC 2.7.2.15), encoded by RIKMI_RS0101020.
- Acetyl-CoA + Phosphate ⇌ Acetyl phosphate + CoA in the cytosol. Phosphotransacetylase (EC 2.3.1.8), encoded by pta.
- Acetol + H+ + NADPH → (S)-Propane-1,2-diol + NADP+ in the cytosol. Aldose reductase (acetol), no gene assigned.
- L-Lactate ⇌ D-Lactate in the cytosol. Lactate racemase (EC 5.1.2.1), no gene assigned.
- D-Lactate + NAD+ ⇌ H+ + NADH + Pyruvate in the cytosol. D-lactate dehydrogenase (EC 1.1.1.28), encoded by RIKMI_RS0108905.
- CoA + 2 Flavodoxin semi oxidized + Pyruvate → Acetyl-CoA + CO2 + 2 Flavodoxin reduced + H+ in the cytosol. Pyruvate synthase, no gene assigned.
- H+ + Oxaloacetate → CO2 + Pyruvate in the cytosol. Oxaloacetate decarboxylase (EC 4.1.1.3), encoded by RIKMI_RS0102270.